Purine metabolism in secondary endosymbiont of Ctenarytaina eucalypti
Subsystem of KBase model GCF_000287335.1, a genome-scale metabolic model of secondary endosymbiont of Ctenarytaina eucalypti. It holds 35 reactions and 24 genes.
The model file names no subsystems; reactions are grouped by the subsystem or pathway that their identifiers have in BiGG, VMH, KEGG or MetaCyc, so a group may be only a fragment of its pathway.

reaction | equation | compartment | EC | gene rule | PMID
rxn01358_c0: inosine:phosphate alpha-D-ribosyltransferase | Phosphate + Inosine <=> HYXN + Ribose 1-phosphate | cytosol | 2.4.2.1, 2.4.2.15 | A359_RS03100 | -
rxn01985_c0: Deoxyinosine:orthophosphate ribosyltransferase | Phosphate + Deoxyinosine <=> HYXN + deoxyribose-1-phosphate | cytosol | 2.4.2.1, 2.4.2.4 | A359_RS03100 | -
rxn01859_c0: Deoxyadenosine:orthophosphate ribosyltransferase | Phosphate + Deoxyadenosine <=> Adenine + deoxyribose-1-phosphate | cytosol | 2.4.2.1 | A359_RS03100 | -
rxn01138_c0: Adenosine:phosphate alpha-D-ribosyltransferase | Phosphate + Adenosine <=> Adenine + Ribose 1-phosphate | cytosol | 2.4.2.1 | A359_RS03100 | -
rxn01548_c0: guanosine:phosphate alpha-D-ribosyltransferase | Phosphate + Guanosine <=> Guanine + Ribose 1-phosphate | cytosol | 2.4.2.1, 2.4.2.15 | A359_RS03100 | -
rxn00915_c0: GMP:diphosphate 5-phospho-alpha-D-ribosyltransferase | PRPP + Guanine => PPi + H+ + GMP | cytosol | 2.4.2.22, 2.4.2.7, 2.4.2.8 | A359_RS03390 | -
rxn00239_c0: ATP:GMP phosphotransferase | ATP + H+ + GMP <=> ADP + GDP | cytosol | 2.7.4.8 | A359_RS02870 | -
rxn01446_c0: Deoxyguanosine:orthophosphate ribosyltransferase | Phosphate + Deoxyguanosine <=> Guanine + deoxyribose-1-phosphate | cytosol | 2.4.2.1, 2.4.2.4 | A359_RS03100 | -
rxn01649_c0: Xanthosine:orthophosphate ribosyltransferase | Phosphate + Xanthosine <=> XAN + Ribose 1-phosphate | cytosol | 2.4.2.-, 2.4.2.1 | A359_RS03100 | -
rxn01544_c0: XMP:pyrophosphate phosphoribosyltransferase | PRPP + XAN => PPi + H+ + XMP | cytosol | 2.4.2.22, 2.4.2.8 | A359_RS03390 | -
rxn00917_c0: Xanthosine-5'-phosphate:L-glutamine amido-ligase (AMP-forming) | H2O + ATP + L-Glutamine + XMP => PPi + AMP + L-Glutamate + 3 H+ + GMP | cytosol | 6.3.5.2 | A359_RS03415 | -
rxn00834_c0: IMP:NAD+ oxidoreductase | H2O + NAD + IMP <=> NADH + H+ + XMP | cytosol | 1.1.1.205 | A359_RS03410 | -
rxn00097_c0: ATP:AMP phosphotransferase | ATP + AMP + H+ <=> 2 ADP | cytosol | 2.7.4.3 | A359_RS02585 | -
rxn02938_c0: 1-(5-Phospho-D-ribosyl)-5-amino-4-imidazolecarboxylate carboxy-lyase | H+ + 5'-Phosphoribosyl-4-carboxy-5-aminoimidazole => CO2 + AIR | cytosol | 4.1.1.21 | (A359_RS02635 and A359_RS02630) or A359_RS02635 or A359_RS02630 | -
rxn02937_c0: 2-(Formamido)-N1-(5-phosphoribosyl)acetamidine cyclo-ligase (ADP-forming) | ATP + 5'-Phosphoribosylformylglycinamidine <=> ADP + Phosphate + H+ + AIR | cytosol | 6.3.3.1 | A359_RS01200 | -
rxn04457_c0: rxn04457 | 5-Hydroxy-2-oxo-4-ureido-2,5-dihydro-1H-imidazole-5-carboxylate => CO2 + (R)-Allantoin | cytosol | - | - | -
rxn00790_c0: 5-phosphoribosylamine:diphosphate phospho-alpha-D-ribosyltransferase (glutamate-amidating) | H2O + L-Glutamine + PRPP => PPi + L-Glutamate + H+ + 5-Phosphoribosylamine | cytosol | 2.4.2.14 | A359_RS02570 | -
rxn02895_c0: 5-Phospho-D-ribosylamine:glycine ligase (ADP-forming) | ATP + Glycine + 5-Phosphoribosylamine => ADP + Phosphate + H+ + GAR | cytosol | 6.3.4.13 | A359_RS01910 | -
rxn00838_c0: IMP:L-aspartate ligase (GDP-forming) | GTP + L-Aspartate + IMP => Phosphate + GDP + 2 H+ + Adenylosuccinate | cytosol | 6.3.4.4 | A359_RS01985 | -
rxn00800_c0: N6-(1,2-dicarboxyethyl)AMP AMP-lyase (fumarate-forming) | Adenylosuccinate <=> AMP + Fumarate | cytosol | 4.3.2.2 | A359_RS00475 | -
rxn03136_c0: 1-(5'-Phosphoribosyl)-5-amino-4-(N-succinocarboxamide)-imidazole AMP-lyase | SAICAR <=> H+ + Fumarate + AICAR | cytosol | 4.3.2.2 | A359_RS00475 | -
rxn03137_c0: 10-Formyltetrahydrofolate:5'-phosphoribosyl-5-amino-4-imidazolecarboxamide formyltransferase | 10-Formyltetrahydrofolate + AICAR <=> Tetrahydrofolate + FAICAR | cytosol | 2.1.2.3 | A359_RS01905 | -
rxn00832_c0: IMP 1,2-hydrolase (decyclizing) | H2O + IMP <=> FAICAR | cytosol | 2.1.2.3, 3.5.4.10 | A359_RS01905 | -
rxn00095_c0: P1,P4-bis(5'-adenosyl)-tetraphosphate nucleotidebisphosphohydrolase | H2O + AppppA => 2 ADP | cytosol | 3.6.1.41 | A359_RS02295 | -
rxn01509_c0: ATP:(d)GMP phosphotransferase | ATP + H+ + dGMP <=> ADP + dGDP | cytosol | 2.7.4.12, 2.7.4.8 | A359_RS02870 | -
rxn03147_c0: 1-(5-Phosphoribosyl)-5-amino-4-carboxyimidazole:L-aspartate ligase (ADP-forming) | ATP + L-Aspartate + 5'-Phosphoribosyl-4-carboxy-5-aminoimidazole => ADP + Phosphate + H+ + SAICAR | cytosol | 6.3.2.6 | A359_RS02770 | -
rxn05231_c0: 2'-Deoxyadenosine 5'-diphosphate:oxidized-thioredoxin 2'-oxidoreductase | ADP + trdrd => H2O + dADP + trdox | cytosol | 1.17.4.1 | A359_RS00495 or A359_RS00500 | -
rxn01127_c0: ATP:dAMP phosphotransferase | ATP + H+ + dAMP <=> ADP + dADP | cytosol | 2.7.4.11, 2.7.4.3 | A359_RS02585 | -
rxn00379_c0: ATP:sulfate adenylyltransferase | ATP + Sulfate <=> PPi + APS | cytosol | 2.7.7.4 | A359_RS00615 or A359_RS00610 | -
rxn00361_c0: ATP:adenylylsulfate 3'-phosphotransferase | ATP + APS <=> ADP + 3-phosphoadenylylsulfate + H+ | cytosol | 2.7.1.25 | A359_RS00605 | -
rxn00303_c0: ATP:GTP 3'-diphosphotransferase | ATP + GTP <=> AMP + 2 H+ + Guanosine 5'-triphosphate,3'-diphosphate | cytosol | 2.7.6.5 | A359_RS00670 | -
rxn00065_c0: ATP diphosphate-lyase (cyclizing; 3',5'-cyclic-AMP-forming) | ATP => PPi + H+ + cAMP | cytosol | 4.6.1.1 | A359_RS04160 or A359_RS04160 | -
rxn03084_c0: 5'-Phosphoribosylformylglycinamide:L-glutamine amido-ligase (ADP-forming) | H2O + ATP + L-Glutamine + N-Formyl-GAR => ADP + Phosphate + L-Glutamate + H+ + 5'-Phosphoribosylformylglycinamidine | cytosol | 6.3.5.3 | A359_RS00355 | -
rxn05233_c0: 2'-Deoxyguanosine 5'-diphosphate:oxidized-thioredoxin 2'-oxidoreductase | GDP + trdrd => H2O + dGDP + trdox | cytosol | 1.17.4.1 | A359_RS00495 or A359_RS00500 | -
rxn05234_c0: 2'-Deoxyguanosine 5'-triphosphate:oxydized-thioredoxin 2'-oxidoreductase | GTP + trdrd => H2O + dGTP + trdox | cytosol | 1.17.4.2 | - | -